One subsystem of Lactobacillus sp. HMSC068F07 (Tjmoutinho/Lactobacillus), a genome-scale metabolic model of Lactobacillus sp. HMSC068F07: 3 reactions and 1 gene.
The model file names no subsystems; reactions are grouped by the subsystem or pathway that their identifiers have in BiGG, VMH, KEGG or MetaCyc, so a group may be only a fragment of its pathway.

1. rxn07875, EC 1.2.1.-, 1.2.1.86
   H2O + NAD + Geranial ⇌ NADH + 2 H+ + Geranic acid  (cytosol)
   Genes: 1739365_._3_._peg_._1248

2. rxn07876, EC 1.2.1.-
   H2O + NAD + (R)-(+)-Citronellal ⇌ NADH + 2 H+ + Citronellate  (cytosol)
   Genes: 1739365_._3_._peg_._1248

3. rxn07885, EC 1.2.1.-
   H2O + NAD + (S)-(-)-Citronellal ⇌ NADH + 2 H+ + Citronellate  (cytosol)
   Genes: 1739365_._3_._peg_._1248

Subsystem: Geraniol degradation